One subsystem of Model Exported from COBRA Toolbox (emilpaulitz/PCM), a genome-scale metabolic model of an organism or community that the file does not name: 3 reactions and 1 gene.

reaction | equation | compartment | EC | gene rule | PMID
2-isopentenyl-diphosphate:AMP delta2-isopentenyltransferase | Adenosine 5-monophosphate + 2 H+, proton + Dimethylallyl_diphosphate + 0.446751 prot_standard => Diphosphate, Pyrophosphate + N6-Prenyladenosine 5'-phosphate | chloroplast | 2.5.1.27 | - | -
dimethylallyl-diphosphate:ATP dimethylallyltransferase | Adenosine 5-triphosphate + 4 H+, proton + Dimethylallyl_diphosphate + 2.3096 prot_G00080 => Diphosphate, Pyrophosphate + N6-Prenyladenosine 5'-triphosphate | chloroplast | 2.5.1.112 | ATTaz_0_1G32780 | -
dimethylallyl-diphosphate:ADP dimethylallyltransferase | Adenosine 5-diphosphate + 3 H+, proton + Dimethylallyl_diphosphate + 1.70202 prot_G00080 => Diphosphate, Pyrophosphate + N6-Prenyladenosine 5'-diphosphate | chloroplast | 2.5.1.112 | ATTaz_0_1G32780 | -

Subsystem: MetaCyc:trans-zeatin biosynthesis